# Nucleotide metabolism - Eggerthella guodeyinii
KEGG pathway egd01232
Organism: Eggerthella guodeyinii (Prokaryotes > Bacteria > Actinomycetota > Eggerthella)
Derived from the reference map by orthology, which does not show that the pathway is active here.
Class: Pathway map

Deoxyribonucleotide biosynthesis, ADP/GDP/CDP/UDP => dATP/dGTP/dCTP/dUTP (module M00053, complete in this genome)
1. ADP => dADP. dADP + Thioredoxin disulfide + H2O <=> Thioredoxin + ADP (R02017, EC 1.17.4.1). Catalysed by ribonucleoside-diphosphate reductase alpha chain: GS424_012980; ribonucleoside-diphosphate reductase beta chain: GS424_012975.
2. dADP <=> dATP. ATP + dADP <=> ADP + dATP (R01137, EC 2.7.4.6). Catalysed by nucleoside-diphosphate kinase: ndk (GS424_006575).
3. New starting compound: GDP => dGDP. dGDP + Thioredoxin disulfide + H2O <=> GDP + Thioredoxin (R02019, EC 1.17.4.1). Catalysed by ribonucleoside-diphosphate reductase alpha chain: GS424_012980; ribonucleoside-diphosphate reductase beta chain: GS424_012975.
4. dGDP <=> dGTP. ATP + dGDP <=> ADP + dGTP (R01857, EC 2.7.4.6). Catalysed by nucleoside-diphosphate kinase: ndk.
5. New starting compound: CDP => dCDP. dCDP + Thioredoxin disulfide + H2O <=> Thioredoxin + CDP (R02024, EC 1.17.4.1). Catalysed by ribonucleoside-diphosphate reductase alpha chain: GS424_012980; ribonucleoside-diphosphate reductase beta chain: GS424_012975.
6. dCDP <=> dCTP. ATP + dCDP <=> ADP + dCTP (R02326, EC 2.7.4.6). Catalysed by nucleoside-diphosphate kinase: ndk.
7. New starting compound: UDP <=> dUDP. dUDP + Thioredoxin disulfide + H2O <=> Thioredoxin + UDP (R02018, EC 1.17.4.1). Catalysed by ribonucleoside-diphosphate reductase alpha chain: GS424_012980; ribonucleoside-diphosphate reductase beta chain: GS424_012975.
8. dUDP <=> dUTP. ATP + dUDP <=> ADP + dUTP (R02331, EC 2.7.4.6). Catalysed by nucleoside-diphosphate kinase: ndk.

Pyrimidine deoxyribonucleotide biosynthesis, UDP => dTTP (module M00938, complete in this genome)
1. UDP <=> dUDP. Reaction R02018 (GS424_012980, GS424_012975), as in step 7 of module M00053.
2. dUDP <=> dUTP. Reaction R02331 (ndk), as in step 8 of module M00053.
3. dUTP => dUMP. dUTP + H2O <=> dUMP + Diphosphate (R02100, EC 3.6.1.23). Catalysed by dUTP diphosphatase: dut (GS424_008510).
4. dUMP => dTMP. 5,10-Methylenetetrahydrofolate + dUMP + NADPH + H+ <=> Tetrahydrofolate + dTMP + NADP+ (R06613, EC 2.1.1.148). Catalysed by thymidylate synthase (FAD): GS424_005755.
5. dTMP => dTDP. ATP + dTMP <=> ADP + dTDP (R02094, EC 2.7.4.9). Catalysed by dTMP kinase: tmk (GS424_005855), GS424_014010.
6. dTDP <=> dTTP. ATP + dTDP <=> ADP + dTTP (R02093, EC 2.7.4.6). Catalysed by nucleoside-diphosphate kinase: ndk.

Guanine ribonucleotide biosynthesis, IMP => GDP,GTP (module M00050, complete in this genome)
1. IMP => Xanthosine 5'-phosphate. IMP + NAD+ + H2O <=> Xanthosine 5'-phosphate + NADH + H+ (R01130, EC 1.1.1.205). Catalysed by IMP dehydrogenase: GS424_002380.
2. Xanthosine 5'-phosphate => GMP. ATP + Xanthosine 5'-phosphate + Ammonia <=> AMP + Diphosphate + GMP (R01230, EC 6.3.5.2). Catalysed by GMP synthase (glutamine-hydrolysing): guaA (GS424_009110), guaA (GS424_012615). Alternatively: ATP + Xanthosine 5'-phosphate + L-Glutamine + H2O <=> AMP + Diphosphate + GMP + L-Glutamate (R01231, EC 6.3.5.2). Catalysed by GMP synthase (glutamine-hydrolysing): guaA.
3. GMP <=> GDP. ATP + GMP <=> ADP + GDP (R00332, EC 2.7.4.8). Catalysed by guanylate kinase: gmk (GS424_008175).
4. GDP <=> GTP. ATP + GDP <=> ADP + GTP (R00330, EC 2.7.4.6). Catalysed by nucleoside-diphosphate kinase: ndk.

Pyrimidine ribonucleotide biosynthesis, UMP => UDP/UTP,CDP/CTP (module M00052, complete in this genome)
1. UMP <=> UDP. ATP + UMP <=> ADP + UDP (R00158, EC 2.7.4.22). Catalysed by uridylate kinase: GS424_014230.
2. UDP <=> UTP. ATP + UDP <=> ADP + UTP (R00156, EC 2.7.4.6). Catalysed by nucleoside-diphosphate kinase: ndk.
3. UTP => CTP. ATP + UTP + Ammonia <=> ADP + Orthophosphate + CTP (R00571, EC 6.3.4.2). Catalysed by CTP synthase: GS424_011920. Alternatively: ATP + UTP + L-Glutamine + H2O <=> ADP + Orthophosphate + CTP + L-Glutamate (R00573, EC 6.3.4.2). Catalysed by CTP synthase: GS424_011920.
4. CTP <=> CDP. ATP + CDP <=> ADP + CTP (R00570, EC 2.7.4.6). Catalysed by nucleoside-diphosphate kinase: ndk.

Adenine ribonucleotide biosynthesis, IMP => ADP,ATP (module M00049, complete in this genome)
1. IMP => N6-(1,2-Dicarboxyethyl)-AMP. GTP + IMP + L-Aspartate <=> GDP + Orthophosphate + N6-(1,2-Dicarboxyethyl)-AMP (R01135, EC 6.3.4.4). Catalysed by adenylosuccinate synthase: GS424_000165.
2. N6-(1,2-Dicarboxyethyl)-AMP => AMP. N6-(1,2-Dicarboxyethyl)-AMP <=> Fumarate + AMP (R01083, EC 4.3.2.2). Catalysed by adenylosuccinate lyase: GS424_001435.
3. AMP <=> ADP. ATP + AMP <=> 2 ADP (R00127, EC 2.7.4.3). Catalysed by adenylate kinase: GS424_012310.
4. ADP <=> ATP. ATP + NDP <=> ADP + Nucleoside triphosphate (R00331, EC 2.7.4.6). Catalysed by nucleoside-diphosphate kinase: ndk.

Adenine ribonucleotide degradation, AMP => Urate (module M00958, partly present)
1. AMP => IMP. Reaction R00181. No gene is listed for this step.
2. IMP => Inosine. IMP + H2O <=> Inosine + Orthophosphate (R01126, EC 3.1.3.5). Catalysed by 5'-nucleotidase / UDP-sugar diphosphatase: GS424_001100.
3. From the substrate of step 1: AMP => Adenosine. AMP + H2O <=> Adenosine + Orthophosphate (R00183, EC 3.1.3.5). Catalysed by 5'-nucleotidase / UDP-sugar diphosphatase: GS424_001100.
4. Adenosine => Inosine. Adenosine + H2O <=> Inosine + Ammonia (R01560, EC 3.5.4.4). Catalysed by purine-nucleoside/S-methyl-5'-thioadenosine phosphorylase / adenosine deaminase: GS424_011830.
5. Inosine <=> Hypoxanthine. Inosine + Orthophosphate <=> Hypoxanthine + alpha-D-Ribose 1-phosphate (R01863, EC 2.4.2.1). Catalysed by purine-nucleoside phosphorylase: GS424_010695; purine-nucleoside/S-methyl-5'-thioadenosine phosphorylase / adenosine deaminase: GS424_011830.
6. Hypoxanthine => Xanthine. Hypoxanthine + NAD+ + H2O <=> Xanthine + NADH + H+ (R01768, EC 1.17.1.4). Catalysed by xanthine dehydrogenase molybdenum-binding subunit: GS424_007530; xanthine dehydrogenase YagS FAD-binding subunit: GS424_007535; xanthine dehydrogenase YagT iron-sulfur-binding subunit: GS424_007525.
7. Xanthine => Urate. Xanthine + NAD+ + H2O <=> Urate + NADH + H+ (R02103, EC 1.17.1.4). Catalysed by xanthine dehydrogenase molybdenum-binding subunit: GS424_007530; xanthine dehydrogenase YagS FAD-binding subunit: GS424_007535; xanthine dehydrogenase YagT iron-sulfur-binding subunit: GS424_007525.

Guanine ribonucleotide degradation, GMP => Urate (module M00959, partly present)
1. GMP => Guanosine. GMP + H2O <=> Guanosine + Orthophosphate (R01227, EC 3.1.3.5). Catalysed by 5'-nucleotidase / UDP-sugar diphosphatase: GS424_001100.
2. Guanosine <=> Guanine. Guanosine + Orthophosphate <=> Guanine + alpha-D-Ribose 1-phosphate (R02147, EC 2.4.2.1). Catalysed by purine-nucleoside phosphorylase: GS424_010695; purine-nucleoside/S-methyl-5'-thioadenosine phosphorylase / adenosine deaminase: GS424_011830.
3. Guanine => Xanthine. Reaction R01676. No gene is listed for this step.
4. Xanthine => Urate. Reaction R02103 (GS424_007530, GS424_007535, GS424_007525), as in step 7 of module M00958.

Further reactions
Adenine => Hypoxanthine. Adenine + H2O <=> Hypoxanthine + Ammonia (R01244, EC 3.5.4.2). Catalysed by adenine deaminase: ade (GS424_011250).
Hypoxanthine => IMP. IMP + Diphosphate <=> Hypoxanthine + 5-Phospho-alpha-D-ribose 1-diphosphate (R01132, EC 2.4.2.8). Catalysed by hypoxanthine phosphoribosyltransferase: hpt (GS424_016690).
dGTP => Deoxyguanosine. dGTP + H2O <=> Deoxyguanosine + Triphosphate (R01856, EC 3.1.5.1). Catalysed by dGTPase: GS424_007620, GS424_009795.
dGMP => Deoxyguanosine. dGMP + H2O <=> Deoxyguanosine + Orthophosphate (R01968, EC 3.1.3.5). Catalysed by 5'-nucleotidase / UDP-sugar diphosphatase: GS424_001100.
Deoxyguanosine <=> Guanine. Deoxyguanosine + Orthophosphate <=> Guanine + 2-Deoxy-D-ribose 1-phosphate (R01969, EC 2.4.2.1). Catalysed by purine-nucleoside phosphorylase: GS424_010695.
Guanine => GMP. GMP + Diphosphate <=> Guanine + 5-Phospho-alpha-D-ribose 1-diphosphate (R01229, EC 2.4.2.22, 2.4.2.8). Catalysed by hypoxanthine phosphoribosyltransferase: hpt; xanthine phosphoribosyltransferase: GS424_017025.
dGMP <=> dGDP. ATP + dGMP <=> ADP + dGDP (R02090, EC 2.7.4.8). Catalysed by guanylate kinase: gmk.
Uracil => UMP. UMP + Diphosphate <=> Uracil + 5-Phospho-alpha-D-ribose 1-diphosphate (R00966, EC 2.4.2.9). Catalysed by uracil phosphoribosyltransferase: upp (GS424_005085); pyrimidine operon attenuation protein / uracil phosphoribosyltransferase: pyrR (GS424_007985).
UMP => Uridine. UMP + H2O <=> Uridine + Orthophosphate (R00963, EC 3.1.3.5). Catalysed by 5'-nucleotidase / UDP-sugar diphosphatase: GS424_001100.
CMP => Cytidine. CMP + H2O <=> Cytidine + Orthophosphate (R00511, EC 3.1.3.5). Catalysed by 5'-nucleotidase / UDP-sugar diphosphatase: GS424_001100.
CMP <=> CDP. ATP + CMP <=> ADP + CDP (R00512, EC 2.7.4.25). Catalysed by CMP/dCMP kinase: GS424_007100.
dCMP => dUMP. dCMP + H2O <=> dUMP + Ammonia (R01663, EC 3.5.4.12). Catalysed by dCMP deaminase: GS424_005090.
dUMP => dUDP. ATP + dUMP <=> ADP + dUDP (R02098, EC 2.7.4.9). Catalysed by dTMP kinase: tmk, GS424_014010.
dUMP => Deoxyuridine. dUMP + H2O <=> Deoxyuridine + Orthophosphate (R02102, EC 3.1.3.5). Catalysed by 5'-nucleotidase / UDP-sugar diphosphatase: GS424_001100.
dCMP => Deoxycytidine. dCMP + H2O <=> Deoxycytidine + Orthophosphate (R01664, EC 3.1.3.5). Catalysed by 5'-nucleotidase / UDP-sugar diphosphatase: GS424_001100.
dCMP <=> dCDP. ATP + dCMP <=> ADP + dCDP (R01665, EC 2.7.4.25). Catalysed by CMP/dCMP kinase: GS424_007100.
dCTP => dUTP. dCTP + H2O <=> dUTP + Ammonia (R02325, EC 3.5.4.13). Catalysed by dCTP deaminase: dcd (GS424_006550).
dTMP => Thymidine. dTMP + H2O <=> Thymidine + Orthophosphate (R01569, EC 3.1.3.5). Catalysed by 5'-nucleotidase / UDP-sugar diphosphatase: GS424_001100.
dTTP => dTMP. dTTP + H2O <=> dTMP + Diphosphate (R11323, EC 3.6.1.-). Catalysed by nucleoside triphosphate pyrophosphatase: maf (GS424_016695).
Adenosine <=> Adenine. Adenosine + Orthophosphate <=> Adenine + alpha-D-Ribose 1-phosphate (R01561, EC 2.4.2.1). Catalysed by purine-nucleoside phosphorylase: GS424_010695; purine-nucleoside/S-methyl-5'-thioadenosine phosphorylase / adenosine deaminase: GS424_011830.
Xanthine => Xanthosine 5'-phosphate. Xanthosine 5'-phosphate + Diphosphate <=> Xanthine + 5-Phospho-alpha-D-ribose 1-diphosphate (R02142, EC 2.4.2.22, 2.4.2.8). Catalysed by hypoxanthine phosphoribosyltransferase: hpt; xanthine phosphoribosyltransferase: GS424_017025.
Xanthosine 5'-phosphate => Xanthosine. Xanthosine 5'-phosphate + H2O <=> Xanthosine + Orthophosphate (R02719, EC 3.1.3.5). Catalysed by 5'-nucleotidase / UDP-sugar diphosphatase: GS424_001100.
Xanthosine <=> Xanthine. Xanthosine + Orthophosphate <=> Xanthine + alpha-D-Ribose 1-phosphate (R02297, EC 2.4.2.1). Catalysed by purine-nucleoside phosphorylase: GS424_010695.
ATP => dATP. ATP + Formate <=> dATP + CO2 + H2O (R11634, EC 1.1.98.6). Catalysed by ribonucleoside-triphosphate reductase (formate): GS424_014820, GS424_015550.
GTP => dGTP. GTP + Formate <=> dGTP + CO2 + H2O (R11633, EC 1.1.98.6). Catalysed by ribonucleoside-triphosphate reductase (formate): GS424_014820, GS424_015550.
UTP => UMP. UTP + H2O <=> UMP + Diphosphate (R00662, EC 3.6.1.-). Catalysed by nucleoside triphosphate pyrophosphatase: maf.
UTP => dUTP. UTP + Formate <=> dUTP + CO2 + H2O (R11635, EC 1.1.98.6). Catalysed by ribonucleoside-triphosphate reductase (formate): GS424_014820, GS424_015550.
CTP => CMP. CTP + H2O <=> CMP + Diphosphate (R00515, EC 3.6.1.-). Catalysed by nucleoside triphosphate pyrophosphatase: maf.
CTP => dCTP. CTP + Formate <=> dCTP + CO2 + H2O (R11636, EC 1.1.98.6). Catalysed by ribonucleoside-triphosphate reductase (formate): GS424_014820, GS424_015550.
XTP => Xanthosine 5'-phosphate. XTP + H2O <=> Xanthosine 5'-phosphate + Diphosphate (R02720, EC 3.6.1.66). Catalysed by XTP/dITP diphosphohydrolase: rdgB (GS424_011125).
dIDP <=> dITP. ATP + dIDP <=> ADP + dITP (R03530, EC 2.7.4.6). Catalysed by nucleoside-diphosphate kinase: ndk.
dITP => 2'-Deoxyinosine 5'-phosphate. dITP + H2O <=> 2'-Deoxyinosine 5'-phosphate + Diphosphate (R03531, EC 3.6.1.66). Catalysed by XTP/dITP diphosphohydrolase: rdgB.
2'-Deoxyinosine 5'-phosphate => Deoxyinosine. 2'-Deoxyinosine 5'-phosphate + H2O <=> Deoxyinosine + Orthophosphate (R12958, EC 3.1.3.5). Catalysed by 5'-nucleotidase / UDP-sugar diphosphatase: GS424_001100.
Deoxyinosine <=> Hypoxanthine. Deoxyinosine + Orthophosphate <=> Hypoxanthine + 2-Deoxy-D-ribose 1-phosphate (R02748, EC 2.4.2.1). Catalysed by purine-nucleoside phosphorylase: GS424_010695.
IDP <=> ITP. ATP + IDP <=> ADP + ITP (R00722, EC 2.7.4.6). Catalysed by nucleoside-diphosphate kinase: ndk.
dAMP <=> dADP. ATP + dAMP <=> ADP + dADP (R01547, EC 2.7.4.3). Catalysed by adenylate kinase: GS424_012310.
dAMP => Deoxyadenosine. dAMP + H2O <=> Deoxyadenosine + Orthophosphate (R02088, EC 3.1.3.5). Catalysed by 5'-nucleotidase / UDP-sugar diphosphatase: GS424_001100.
Deoxyadenosine <=> Adenine. Deoxyadenosine + Orthophosphate <=> Adenine + 2-Deoxy-D-ribose 1-phosphate (R02557, EC 2.4.2.1). Catalysed by purine-nucleoside phosphorylase: GS424_010695.

Modules complete in this genome
Adenine ribonucleotide biosynthesis, IMP => ADP,ATP (M00049)
Guanine ribonucleotide biosynthesis, IMP => GDP,GTP (M00050)
Pyrimidine ribonucleotide biosynthesis, UMP => UDP/UTP,CDP/CTP (M00052)
Deoxyribonucleotide biosynthesis, ADP/GDP/CDP/UDP => dATP/dGTP/dCTP/dUTP (M00053)
Pyrimidine deoxyribonucleotide biosynthesis, UDP => dTTP (M00938)
